A KEGG organism pathway
Organism: Salmonella enterica subsp. enterica serovar Typhimurium ST4/74 (Prokaryotes > Bacteria > Enterobacteria > Salmonella)
Derived from the reference map by orthology, which does not show that the pathway is active here.

## Interactions and regulation (reference wiring, genes placed by orthology)
- ygiY activates ygiX, kdpE and yfhA by phosphorylation.
- ygiX induces expression of flhD and flhC.
- yfhK activates yfhA by phosphorylation.
- luxS is linked to R-THMF (relation type not given).
- R-THMF is linked to ydeW (relation type not given).
- ydeW represses expression of ego, yneA, ydeY, ydeZ, yneB, lsrg, lsrk and ydeW.
- sdiA induces expression of STM474_2457 [gadC].
- yciR acts indirectly on STM474_2812 [bapA].
- crp induces expression of zur.

## Genes
- luxS (STM474_2955): S-ribosylhomocysteinase [K07173; EC 4.4.1.21]
- hfq (STM474_4558): RNA-binding protein Hfq [K03666]
- trpE (STM474_1740): anthranilate synthase component I [K01657; EC 4.1.3.27]
- aroG (STM474_0785): phospho-2-dehydro-3-deoxyheptonate aldolase [K01626; EC 2.5.1.54]
- aroH (STM474_1351): phospho-2-dehydro-3-deoxyheptonate aldolase [K01626; EC 2.5.1.54]
- aroF (STM474_2783): phospho-2-dehydro-3-deoxyheptonate aldolase [K01626; EC 2.5.1.54]
- ygiY (STM474_3331): sensor protein QseC [K07645; EC 2.7.13.3]
- ygiX (STM474_3330): DNA-binding transcriptional regulator QseB [K07666]
- yfhK (STM474_2669): putative sensor kinase [K07711; EC 2.7.13.3]
- yfhA (STM474_2667): putative transcriptional regulator [K07715]
- flhD (STM474_1958): transcriptional activator FlhD [K02403]
- flhC (STM474_1957): transcriptional activator FlhC [K02402]
- kdpE (STM474_0724): DNA-binding transcriptional activator KdpE [K07667]
- sdiA (STM474_1981): DNA-binding transcriptional activator SdiA [K07782]
- STM474_2457: putative amino acid transporter [K20265]
- yneA (STM474_4259): putative sugar transport protein [K10555]
- ydeY (STM474_4257): putative sugar transport protein [K10556]
- ydeZ (STM474_4258): putative ABC transporter, membrane component [K10557]
- ego (STM474_4256): putative ABC-type aldose transport system ATPase component [K10558]
- lsrk (STM474_4254): Autoinducer 2 kinase lsrK [K11216; EC 2.7.1.189]
- ydeW (STM474_4255): putative transcriptional repressor [K11531]
- yneB (STM474_4260): aldolase [K08321; EC 2.3.1.245]
- lsrg (STM474_4261): Autoinducer 2-degrading protein lsrG [K11530; EC 5.3.1.32]
- livK (STM474_3731): leucine-specific binding protein [K01999]
- livJ (STM474_3734): Leu/Ile/Val/Thr-binding protein precursor [K01999]
- livH (STM474_3730): branched-chain amino acid transporter permease subunit LivH [K01997]
- livM (STM474_3729): leucine/isoleucine/valine transporter permease subunit [K01998]
- livG (STM474_3728): leucine/isoleucine/valine transporter ATP-binding subunit [K01995]
- livF (STM474_3727): leucine/isoleucine/valine transporter ATP-binding subunit [K01996]
- rcsA (STM474_2014): colanic acid capsular biosynthesis activation protein A [K07781]
- yciR (STM474_1717): RNase II stability modulator [K14051; EC 3.1.4.52]
- STM474_2812: VCBS repeat-containing protein [K20276]
- fadD (STM474_1840): long-chain-fatty-acid--CoA ligase [K01897; EC 6.2.1.3]
- crp (STM474_3633): cAMP-regulatory protein [K10914]
- zur (STM474_4435): zinc uptake transcriptional repressor [K09823]
- ribA (STM474_1726): GTP cyclohydrolase II [K01497; EC 3.5.4.25]
- ribd (STM474_0436): Riboflavin biosynthesis protein ribD [K11752; EC 3.5.4.26, 1.1.1.193]
- ydcZ (STM474_1604): putative inner membrane protein [K09936]
- STM474_3716: putative inner membrane protein [K09936]
- STM474_0364: Putative outer membrane efflux protein [K18139]
- yohG (STM474_2261): multidrug resistance outer membrane protein MdtQ [K18139]
- mppA (STM474_1692): periplasmic murein tripeptide transport protein [K15580]
- oppa (STM474_1764): Periplasmic oligopeptide-binding protein [K15580]
- oppB (STM474_1763): oligopeptide permease ABC transporter membrane component [K15581]
- oppC (STM474_1762): oligopeptide transport protein [K15582]
- oppD (STM474_1761): oligopeptide transporter ATP-binding component [K15583]
- oppF (STM474_1760): oligopeptide transport protein [K10823]
- STM474_1255: putative ABC transporter periplasmic binding protein [K02035]
- STM474_1256: putative inner membrane transport protein [K02033]
- STM474_1257: putative inner membrane transport protein [K02034]
- STM474_1258: putative ABC-type transport system ATPase component [K02031]
- STM474_1259: putative ABC-type transport system ATPase component [K02032]
- STM474_4020: inner membrane protein OxaA [K03217]
- secE (STM474_4332): preprotein translocase subunit SecE [K03073]
- secG (STM474_3451): preprotein translocase subunit SecG [K03075]
- secY (STM474_3585): preprotein translocase, SecY subunit [K03076]
- yajC (STM474_0425): preprotein translocase subunit YajC [K03210]
- secA (STM474_0142): preprotein translocase, SecA subunit [K03070; EC 7.4.2.8]
- ftsY (STM474_3738): cell division protein FtsY [K03110]
- secB (STM474_3874): preprotein translocase subunit SecB [K03071]
- ffh (STM474_2801): signal recognition particle protein [K03106; EC 3.6.5.4]

The pathway described above: Quorum sensing - Salmonella enterica subsp. enterica serovar Typhimurium ST4/74
KEGG pathway seb02024
Class: Cellular Processes > Cellular community - prokaryotes

Quorum sensing (QS) is a regulatory system that allows bacteria to share information about cell density and adjust gene expression accordingly. All QS bacteria produce and release chemical signal molecules called autoinducers (AIs) that increase in concentration as a function of cell density. The most commonly studied AIs belong to one of the following three categories: acylated homoserine lactones, also referred to as AI-1, used by Gram-negative bacteria; peptide signals, used by Gram-positive bacteria; and AI-2, used by both Gram-negative and Gram-positive bacteria. QS can be divided into at least 4 steps: production of AIs by the bacterial cell; release of AIs, either actively or passively, into the surrounding environment; recognition of AIs by specific receptors; and leading to changes in gene regulation once they exceed a threshold concentration. The processes controlled by QS include virulence, competence, conjugation, antibiotic production, motility, sporulation, and biofilm formation.
